A KEGG organism pathway
Organism: Buchnera aphidicola Ak (Acyrthosiphon kondoi) (Prokaryotes > Bacteria > Enterobacteria > Buchnera)
Genes are placed on KEGG's reference pathway by orthology. The organism may not use every step.

Reaction sequence 1:
1. Sulfate <=> Adenylyl sulfate. ATP + Sulfate <=> Diphosphate + Adenylyl sulfate (R00529, EC 2.7.7.4). Catalysed by sulfate adenylyltransferase subunit 1: cysN (BAKON_426); sulfate adenylyltransferase subunit 2: cysD (BAKON_427).
2. Adenylyl sulfate => 3'-Phosphoadenylyl sulfate. ATP + Adenylyl sulfate <=> ADP + 3'-Phosphoadenylyl sulfate (R00509, EC 2.7.1.25). Catalysed by adenylylsulfate kinase: cysC (BAKON_425).
3. 3'-Phosphoadenylyl sulfate => Sulfite. Thioredoxin + 3'-Phosphoadenylyl sulfate <=> Thioredoxin disulfide + Sulfite + Adenosine 3',5'-bisphosphate (R02021, EC 1.8.4.8). Catalysed by phosphoadenosine phosphosulfate reductase: cysH (BAKON_429).
4. Sulfite <=> Hydrogen sulfide. Hydrogen sulfide + 3 NADP+ + 3 H2O <=> Sulfite + 3 NADPH + 3 H+ (R00858, EC 1.8.1.2). Catalysed by sulfite reductase (NADPH) flavoprotein alpha-component: cysJ (BAKON_431); sulfite reductase (NADPH) hemoprotein beta-component: cysI (BAKON_430).

Reaction sequence 2:
1. L-Serine => O-Acetyl-L-serine. L-Serine + Acetyl-CoA <=> O-Acetyl-L-serine + CoA (R00586, EC 2.3.1.30). Catalysed by serine O-acetyltransferase: cysE (BAKON_054).
2. O-Acetyl-L-serine + Hydrogen sulfide => L-Cysteine. O-Acetyl-L-serine + Hydrogen sulfide <=> L-Cysteine + Acetate (R00897, EC 2.5.1.47). Catalysed by cysteine synthase: cysK (BAKON_066).

Further reactions:
  3'-Phosphoadenylyl sulfate => Adenylyl sulfate. 3'-Phosphoadenylyl sulfate + H2O <=> Adenylyl sulfate + Orthophosphate (R00508, EC 3.1.3.7). Catalysed by 3'(2'), 5'-bisphosphate nucleotidase: cysQ (BAKON_569).

Name of this pathway: Sulfur metabolism - Buchnera aphidicola Ak (Acyrthosiphon kondoi)
KEGG pathway bak00920
Class: Metabolism > Energy metabolism

Modules complete in this genome:
  Cysteine biosynthesis, serine => cysteine (M00021)
  Assimilatory sulfate reduction, sulfate => H2S (M00176)
